AGORA2 Escherichia coli 4 0522: Tryptophan metabolism
Organism: Escherichia coli 4 0522
18 reactions and 26 genes.

1. 5-Hydroxy-L-Tryptophan Decarboxy-Lyase (5HLTDL), EC 4.1.1.28
   5-hydroxy-L-tryptophan + H+ → CO2 + Serotonin  (cytosol)
   Genes: WP_001005579.1 or EC40522_RS02375

2. 5-Hydroxykynurenamine Decarboxy-Lyase (5HXKYNDCL), EC 4.1.1.28
   5-hydroxykynurenine + H+ → 5-Hydroxykynurenamine + CO2  (cytosol)
   Genes: EC40522_RS02375 or WP_001005579.1

3. Acetyl Coenzyme A C-Acetyltransferase (ACACT1r), EC 2.3.1.9
   2 Acetyl-CoA ⇌ Acetoacetyl-CoA + CoA  (cytosol)
   Genes: (WP_000438716.1 or WP_000531954.1 or EC40522_RS01795 or EC40522_RS18420) or (EC40522_RS05575 or EC40522_RS18420 or EC40522_RS01795 or WP_000656023.1)

4. anthranilate synthase (ANS), EC 4.1.3.27
   chorismate + L-glutamine → anthranilate + L-glutamate + H+ + Pyruvate  (cytosol)
   Genes: 869681.4.4521_1.peg or 869681.4.4522_2_5.peg

5. anthranilate phosphoribosyltransferase (ANPRT), EC 2.4.2.18
   anthranilate + 5-Phospho-alpha-D-ribose 1-diphosphate → Diphosphate + N-(5-Phospho-D-ribosyl)anthranilate  (cytosol)
   Genes: 869681.4.4522_2_5.peg

6. phosphoribosylanthranilate isomerase (PRAI), EC 5.3.1.24
   N-(5-Phospho-D-ribosyl)anthranilate ⇌ 1-(2-Carboxyphenylamino)-1-deoxy-D-ribulose 5-phosphate  (cytosol)
   Genes: 869681.4.4523_9_6.peg

7. indole-3-glycerol-phosphate synthase (IGPS), EC 4.1.1.48
   1-(2-Carboxyphenylamino)-1-deoxy-D-ribulose 5-phosphate + H+ → C-(3-Indolyl)-glycerol 3-phosphate + CO2 + H2O  (cytosol)
   Genes: 869681.4.4523_9_6.peg

8. tryptophan synthase (indoleglycerol phosphate) (TRPS1), EC 4.2.1.20
   C-(3-Indolyl)-glycerol 3-phosphate + L-serine → Glyceraldehyde 3-phosphate + H2O + L-tryptophan  (cytosol)
   Genes: 869681.4.4524_11.peg or 869681.4.4525_10.peg

9. (1S,2R)-1-C-(indol-3-yl)glycerol 3-phosphate (TRPS3r), EC 4.2.1.20
   C-(3-Indolyl)-glycerol 3-phosphate ⇌ Glyceraldehyde 3-phosphate + Indole  (cytosol)
   Genes: (EC40522_RS06795 and EC40522_RS06790) or EC40522_RS23580

10. tryptophan synthase (indole) (TRPS2), EC 4.2.1.122, 4.2.1.20
   Indole + L-serine → H2O + L-tryptophan  (cytosol)
   Genes: (EC40522_RS06790 and EC40522_RS06795) or EC40522_RS23580

11. L-Tryptophan Decarboxy-Lyase (LTDCL), EC 4.1.1.28
   H+ + L-tryptophan → CO2 + Tryptamine  (cytosol)
   Genes: EC40522_RS02375 or WP_001005579.1

12. Tryptophan 2-monooxygenase (L_TRPCOO), EC 1.13.12.3
   O2 + L-tryptophan → CO2 + H2O + Indole-3-acetamide  (cytosol)

13. Tryptophanase (L-tryptophan) irreversible (TRPAS2i)
   H2O + L-tryptophan → Indole + Ammonium + Pyruvate  (cytosol)

14. anthranilate synthase 2 (ANS2), EC 4.1.3.27
   chorismate + Ammonium → anthranilate + H2O + H+ + Pyruvate  (cytosol)
   Genes: (EC40522_RS06810 and EC40522_RS06805) or (EC40522_RS23415 or WP_000052197.1)

15. 5-(2-Formylethyl)-4,6-dihydroxypicolinate: NADP+ Oxidoreductase (FEDHPNTOR)
   5-(beta-Formylethyl)-4,6-dihydroxypicolinate + H2O + NADP+ ⇌ 5-(beta-Carboxyethyl)-4,6-dihydroxypicolinate + 2 H+ + NADPH  (cytosol)
   Genes: WP_001289165.1 or EC40522_RS11360 or WP_000799956.1

16. 5-(2-Formylethyl)-4,6-dihydroxypicolinate: NAD+ Oxidoreductase (FEDHPOR)
   5-(beta-Formylethyl)-4,6-dihydroxypicolinate + H2O + NAD+ ⇌ 5-(beta-Carboxyethyl)-4,6-dihydroxypicolinate + 2 H+ + NADH  (cytosol)
   Genes: WP_001289165.1 or EC40522_RS11360 or WP_000799956.1

17. Catalase (HMR_4227), EC 1.11.1.6
   2 3-hydroxyanthranilate + 4 O2 → Cinnavalininate + 2 Hydrogen peroxide + 4 H+ + 2 superoxide  (cytosol)
   Genes: EC40522_RS12580 or EC40522_RS02310

18. Picolinic Acid Decarboxylase (PCLAD), EC 4.1.1.45
   cis,cis-2-amino-3-(3-oxoprop-1-enyl)but-2-enedioate + H+ → 2-aminomuconate 6-semialdehyde(1-) + CO2  (cytosol)
   Genes: WP_001265681.1